One subsystem of Generated by homology with MetaCyc database (JunGeng/Microbiota-D3), a genome-scale metabolic model of Coprobacillus cateniformis: 3 reactions and 2 genes.

1. malonyl CoA-acyl carrier protein transacylase;[acyl-carrier-protein] S-malonyltransferase;[acp] S-malonyltransferase;malonyl-CoA:ACP transacylase;[acyl-carrier protein] S-malonyltransferase;malonyl CoA-acyl carrier protein transacylase, mitochondrial;malonyl-CoA:[acyl-carrier protein] S-malonyltransferase, EC 2.3.1.86, 2.3.1.85, 2.3.1.39
   Acyl carrier protein + malonyl-CoA -> CoA + Malonyl-acyl-carrierprotein-  (system)
   Genes: fabD [WP_008788298.1]

2. mupirocin C1 dehydrogenase
   mupirocin C1 + NADPH + H+ -> mupirocin F1 + NADP+  (system)
   Genes: WP_008790849.1

3. deoxymupirocin C dehydrogenase
   deoxymupirocin C + NADPH + H+ -> deoxymupirocin F + NADP+  (system)
   Genes: WP_008790849.1

Subsystem: mupirocin biosynthesis